reduced_model_S7 (LewisLabUCSD/iCHO3K): FATTY ACID METABOLISM (part 4 of 7)
Organism: an organism or community that the file does not name
1270 reactions and 128 genes.

- H+ + stearidonyl coenzyme a + malonyl coa c24h33n7o19p3s => co2 + CoA + 3-oxo-eicosa-8,11,14,17-all-cis-tetraenoyl-coa in the cytosol. RE3110, encoded by Elovl4 or LOC100763438 or Elovl5 or Elovl2.
- H+ + NADPH + 3-oxo-eicosa-8,11,14,17-all-cis-tetraenoyl-coa <=> NADP+ + 3(s)-hydroxy-all-cis-8,11,14,17-eicosatetraenoyl-coa in the cytosol. RE3112, no gene assigned.
- 3(s)-hydroxy-all-cis-8,11,14,17-eicosatetraenoyl-coa <=> h2o + eicosa-2e,8z,11z,14z,17z-pentaenoyl-coa in the cytosol. RE3113, no gene assigned.
- H+ + NADPH + eicosa-2e,8z,11z,14z,17z-pentaenoyl-coa <=> NADP+ + eicosatetranoyl coenzyme a in the cytosol. RE3106, no gene assigned.
- h2o + eicosatetranoyl coenzyme a => H+ + CoA + eicosatetranoic acid in the cytosol. Palmitoyl Coenzyme A Hydrolase, encoded by LOC100753222 or LOC100753824 or Acot7 or Baat or LOC100756541 or Them5 or Them4 or LOC100772859 or LOC100773433 or LOC118238884.
- atp c10h12n5o13p3 + CoA + eicosatetranoic acid => amp c10h12n5o7p + diphosphate + eicosatetranoyl coenzyme a in the cytosol. fatty-acid--CoA ligase, encoded by Acsl1 or Acsl3 or Acsl4 or Acsl5 or Acsl6 or Acsbg1 or Slc27a6.
- H+ + o2 + NADPH + eicosatetranoyl coenzyme a => 2 h2o + NADP+ + timnodonyl coenzyme a in the cytosol. HMR 2484, encoded by Fads2 or Fads1 or Fads3.
- h2o + timnodonyl coenzyme a => H+ + CoA + 5,8,11,14,17-eicosapentenoic acid in the cytosol. Palmitoyl Coenzyme A Hydrolase, encoded by LOC100753222 or LOC100753824 or Acot7 or Baat or LOC100756541 or Them5 or Them4 or LOC100772859 or LOC100773433 or LOC118238884.
- atp c10h12n5o13p3 + CoA + 5,8,11,14,17-eicosapentenoic acid => amp c10h12n5o7p + diphosphate + timnodonyl coenzyme a in the cytosol. fatty-acid--CoA ligase, encoded by Acsl1 or Acsl3 or Acsl4 or Acsl5 or Acsl6 or Acsbg1 or Slc27a6.
- H+ + timnodonyl coenzyme a + malonyl coa c24h33n7o19p3s => co2 + CoA + 3-oxo-docosa-7,10,13,16,19-all-cis-pentaenoyl-coa in the cytosol. RE3120, encoded by Elovl4 or LOC100763438 or Elovl5 or Elovl2.
- H+ + NADPH + 3-oxo-docosa-7,10,13,16,19-all-cis-pentaenoyl-coa <=> NADP+ + 3(s)-hydroxy-docosa-7,10,13,16,19-all-cis-pentaenoyl-coa in the cytosol. RE3121, no gene assigned.
- 3(s)-hydroxy-docosa-7,10,13,16,19-all-cis-pentaenoyl-coa <=> h2o + 2-trans-7,10,13,16,19-all-cis-docosahexaenoyl-coa in the cytosol. RE3122, no gene assigned.
- H+ + NADPH + 2-trans-7,10,13,16,19-all-cis-docosahexaenoyl-coa <=> NADP+ + clupanodonyl coa in the cytosol. RE3119, no gene assigned.
- h2o + clupanodonyl coa => H+ + CoA + clupanodonic acid in the cytosol. Palmitoyl Coenzyme A Hydrolase, encoded by LOC100753222 or LOC100753824 or Acot7 or Baat or LOC100756541 or Them5 or Them4 or LOC100772859 or LOC100773433 or LOC118238884.
- atp c10h12n5o13p3 + CoA + clupanodonic acid => amp c10h12n5o7p + diphosphate + clupanodonyl coa in the cytosol. fatty-acid--CoA ligase, encoded by Acsl1 or Acsl3 or Slc27a2 or Slc27a2 or Acsl4 or Acsl6 or LOC100772169 or Acsbg2 or Acsl5 or LOC100773414.
- H+ + 2 o2 + NADPH + 5,8,11,14,17-eicosapentenoic acid => h2o + NADP+ + pgh3 in the cytosol. Prostaglandin-Endoperoxide Synthase, encoded by Ptgs2 or Ptgs1 or Tbcb.
- H+ + eicosatetranoyl coenzyme a + malonyl coa c24h33n7o19p3s => co2 + CoA + 3-oxo-docosa-10,13,16,19-all-cis-tetraenoyl-coa in the cytosol. RE3170, encoded by Elovl4 or LOC100763438 or Elovl5 or Elovl2.
- H+ + NADPH + 3-oxo-docosa-10,13,16,19-all-cis-tetraenoyl-coa <=> NADP+ + 3(s)-hydroxy-docosa-10,13,16,19-all-cis-tetraenoyl-coa in the cytosol. RE3171, no gene assigned.
- 3(s)-hydroxy-docosa-10,13,16,19-all-cis-tetraenoyl-coa <=> h2o + trans,cis,cis,cis,cis-2,10,13,16,19-docosapentaenoyl-coa in the cytosol. RE3172, no gene assigned.
- H+ + NADPH + trans,cis,cis,cis,cis-2,10,13,16,19-docosapentaenoyl-coa <=> NADP+ + all-cis-10,13,16,19-docosatetraenoyl-coa in the cytosol. RE3169, no gene assigned.
- atp c10h12n5o13p3 + CoA + 10z,13z,16z,19z-docosatetraenoic acid <=> amp c10h12n5o7p + diphosphate + all-cis-10,13,16,19-docosatetraenoyl-coa in the cytosol. Long-Chain-Fatty-Acid Coenzyme A Ligase, encoded by Acsl4 or Acsbg1 or Acsl3 or Acsbg2 or Slc27a2 or Acsl1 or Acsl6 or Acsl5.
- h2o + all-cis-10,13,16,19-docosatetraenoyl-coa => H+ + CoA + 10z,13z,16z,19z-docosatetraenoic acid in the cytosol. Palmitoyl Coenzyme A Hydrolase, encoded by LOC100753222 or LOC100753824 or Acot7 or Baat or LOC100756541 or Them5 or Them4 or LOC100772859 or LOC100773433 or LOC118238884.
- H+ + malonyl coa c24h33n7o19p3s + all-cis-10,13,16,19-docosatetraenoyl-coa => co2 + CoA + 3-oxo-tetracosa-12,15,18,21-all-cis-tetraenoyl-coa in the cytosol. RE3174, encoded by Elovl4 or LOC100763438 or Elovl5 or Elovl2.
- H+ + (9Z,12Z,15Z-Octadecatrienoyl) coenzyme A + malonyl coa c24h33n7o19p3s => co2 + CoA + 3-oxoeicosa-cis,cis,cis-11,14,17-trienoyl coenzyme a in the cytosol. Very-Long-Chain 3-Oxoacyl Coenzyme A Synthase, encoded by Elovl5 or Elovl1 or Elovl4 or Elovl3 or Elovl7 or LOC100763438 or Elovl2.
- H+ + NADPH + 3-oxoeicosa-cis,cis,cis-11,14,17-trienoyl coenzyme a => NADP+ + (3s)-hydroxy-eicosa-cis,cis,cis-11,14,17-trienoyl coenzyme a in the cytosol. Very-Long-Chain 3-Oxoacyl Coenzyme A Reductase, encoded by Hsd17b12.
- (3s)-hydroxy-eicosa-cis,cis,cis-11,14,17-trienoyl coenzyme a => h2o + trans,cis,cis,cis-2,11,14,17-eicosatetraenoyl coenzyme a in the cytosol. Very-Long-Chain (3R)-3-Hydroxyacyl Coenzyme A Dehydratase, encoded by Hacd3 or Higd2a or Hacd1 or Hacd4 or Hacd2.
- H+ + NADPH + trans,cis,cis,cis-2,11,14,17-eicosatetraenoyl coenzyme a => NADP+ + 11z,14z,17z-eicosatrienoyl coenzyme a in the cytosol. Very-Long-Chain Enoyl Coenzyme A Reductase, encoded by Tecr or Tecrl.
- atp c10h12n5o13p3 + CoA + 11z,14z,17z-eicosatrienoic acid <=> amp c10h12n5o7p + diphosphate + 11z,14z,17z-eicosatrienoyl coenzyme a in the cytosol. Long-Chain-Fatty-Acid Coenzyme A Ligase, encoded by Acsl4 or Acsbg1 or Acsl3 or Acsbg2 or Slc27a2 or Acsl1 or Acsl6 or Acsl5.
- h2o + 11z,14z,17z-eicosatrienoyl coenzyme a => H+ + CoA + 11z,14z,17z-eicosatrienoic acid in the cytosol. Palmitoyl Coenzyme A Hydrolase, encoded by LOC100753222 or LOC100753824 or Acot7 or Baat or LOC100756541 or Them5 or Them4 or LOC100772859 or LOC100773433 or LOC118238884.
- H+ + malonyl coa c24h33n7o19p3s + 11z,14z,17z-eicosatrienoyl coenzyme a => co2 + CoA + 3-oxo-docosa-13,16,19-all-cis-trienoyl coenzyme a in the cytosol. Very-Long-Chain 3-Oxoacyl Coenzyme A Synthase, encoded by Elovl5 or Elovl1 or Elovl4 or Elovl3 or Elovl7 or LOC100763438 or Elovl2.
- H+ + NADPH + 3-oxo-docosa-13,16,19-all-cis-trienoyl coenzyme a => NADP+ + 3(s)-hydroxy-docosa-13,16,19-all-cis-trienoyl coenzyme a in the cytosol. Very-Long-Chain 3-Oxoacyl Coenzyme A Reductase, encoded by Hsd17b12.
- 3(s)-hydroxy-docosa-13,16,19-all-cis-trienoyl coenzyme a => h2o + trans,cis,cis,cis-2,13,16,19-docosatetraenoyl coenzyme a in the cytosol. Very-Long-Chain (3R)-3-Hydroxyacyl Coenzyme A Dehydratase, encoded by Hacd3 or Higd2a or Hacd1 or Hacd4 or Hacd2.
- H+ + NADPH + trans,cis,cis,cis-2,13,16,19-docosatetraenoyl coenzyme a => NADP+ + 13z,16z,19z-docosatrienoyl coenzyme a in the cytosol. Very-Long-Chain Enoyl Coenzyme A Reductase, encoded by Tecr or Tecrl.
- atp c10h12n5o13p3 + CoA + 13z,16z,19z-docosatrienoic acid <=> amp c10h12n5o7p + diphosphate + 13z,16z,19z-docosatrienoyl coenzyme a in the cytosol. Long-Chain-Fatty-Acid Coenzyme A Ligase, encoded by Acsl4 or Acsbg1 or Acsl3 or Acsbg2 or Slc27a2 or Acsl1 or Acsl6 or Acsl5.
- h2o + 13z,16z,19z-docosatrienoyl coenzyme a => H+ + CoA + 13z,16z,19z-docosatrienoic acid in the cytosol. Palmitoyl Coenzyme A Hydrolase, encoded by LOC100753222 or LOC100753824 or Acot7 or Baat or LOC100756541 or Them5 or Them4 or LOC100772859 or LOC100773433 or LOC118238884.
- h2o + cis-vaccenoyl CoA => H+ + CoA + vaccenic acid in the cytosol. acyl-coenzyme A thioesterase (n-C18:1CoA), encoded by Acot7 or Acot11 or Acot13 or Acot12 or Them4.
- atp c10h12n5o13p3 + CoA + vaccenic acid => amp c10h12n5o7p + diphosphate + cis-vaccenoyl CoA in the cytosol. fatty-acid--CoA ligase (n-C18:12), encoded by Acsl1 or Acsl3 or Acsbg1 or Acsl4 or Acsl6 or LOC100772169 or Acsbg2 or Acsl5 or LOC100773414 or Slc27a3.
- H+ + cis-vaccenoyl CoA + malonyl coa c24h33n7o19p3s => co2 + CoA + (13Z)-3-oxoicosenoyl-CoA(4-) in the cytosol. Very-Long-Chain 3-Oxoacyl Coenzyme A Synthase, encoded by Elovl5 or Elovl1 or Elovl4 or Elovl3 or Elovl7 or LOC100763438 or Elovl2.
- H+ + NADPH + (13Z)-3-oxoicosenoyl-CoA(4-) => NADP+ + 3(s)-hydroxy-13-cis-eicosenoyl coenzyme a in the cytosol. Very-Long-Chain 3-Oxoacyl Coenzyme A Reductase, encoded by Hsd17b12.
- 3(s)-hydroxy-13-cis-eicosenoyl coenzyme a => h2o + trans,cis-2,13-eicosadienoyl coenzyme a in the cytosol. Very-Long-Chain (3R)-3-Hydroxyacyl Coenzyme A Dehydratase, encoded by Hacd3 or Higd2a or Hacd1 or Hacd4 or Hacd2.
- H+ + NADPH + trans,cis-2,13-eicosadienoyl coenzyme a => NADP+ + 13z-eicosenoyl coenzyme a in the cytosol. Very-Long-Chain Enoyl Coenzyme A Reductase, encoded by Tecr or Tecrl.
- atp c10h12n5o13p3 + CoA + 13z-eicosenoic acid <=> amp c10h12n5o7p + diphosphate + 13z-eicosenoyl coenzyme a in the cytosol. Long-Chain-Fatty-Acid Coenzyme A Ligase, encoded by Acsl4 or Acsbg1 or Acsl3 or Acsbg2 or Slc27a2 or Acsl1 or Acsl6 or Acsl5.
- h2o + 13z-eicosenoyl coenzyme a => H+ + CoA + 13z-eicosenoic acid in the cytosol. Palmitoyl Coenzyme A Hydrolase, encoded by LOC100753222 or LOC100753824 or Acot7 or Baat or LOC100756541 or Them5 or Them4 or LOC100772859 or LOC100773433 or LOC118238884.
- atp c10h12n5o13p3 + CoA + tridecanoic acid <=> amp c10h12n5o7p + diphosphate + tridecanoyl coenzyme a in the cytosol. Long-Chain-Fatty-Acid Coenzyme A Ligase, encoded by Acsl4 or Acsbg1 or Acsl3 or Acsbg2 or Slc27a2 or Acsl1 or Acsl6 or Acsl5.
- h2o + tridecanoyl coenzyme a => H+ + CoA + tridecanoic acid in the cytosol. Palmitoyl Coenzyme A Hydrolase, encoded by LOC100753222 or LOC100753824 or Acot7 or Baat or LOC100756541 or Them5 or Them4 or LOC100772859 or LOC100773433 or LOC118238884.
- h2o + tetradecanoyl-coa (n-c14:0coa) => H+ + CoA + tetradecanoate (n-c14:0) in the cytosol. acyl-CoA thioesterase (C14:0), encoded by Acot7 or Acot11 or Acot13 or LOC100773433.
- atp c10h12n5o13p3 + CoA + tetradecanoate (n-c14:0) => amp c10h12n5o7p + diphosphate + tetradecanoyl-coa (n-c14:0coa) in the cytosol. fatty-acid--CoA ligase (tetradecanoate), encoded by Acsl3.
- H+ + o2 + NADPH + tetradecanoyl-coa (n-c14:0coa) => 2 h2o + NADP+ + cis-7-tetradecenoyl-CoA in the cytosol. Stearoyl Coenzyme A 9-Desaturase, encoded by LOC100750890 or Scd5.
- atp c10h12n5o13p3 + CoA + 7z-tetradecenoic acid <=> amp c10h12n5o7p + diphosphate + cis-7-tetradecenoyl-CoA in the cytosol. Long-Chain-Fatty-Acid Coenzyme A Ligase, encoded by Acsl4 or Acsbg1 or Acsl3 or Acsbg2 or Slc27a2 or Acsl1 or Acsl6 or Acsl5.
- h2o + cis-7-tetradecenoyl-CoA => H+ + CoA + 7z-tetradecenoic acid in the cytosol. Palmitoyl Coenzyme A Hydrolase, encoded by LOC100763447 or LOC100753824 or Acot7 or Baat or LOC100756541 or Them5 or Them4 or LOC100772859 or LOC100773433 or LOC118238884.
- H+ + o2 + NADPH + tetradecanoyl-coa (n-c14:0coa) => 2 h2o + NADP+ + (5Z)-tetradecenoyl-CoA(4-) in the cytosol. Stearoyl Coenzyme A 9-Desaturase, encoded by LOC100750890 or Scd5.
- atp c10h12n5o13p3 + CoA + 5z-tetradecenoic acid <=> amp c10h12n5o7p + diphosphate + (5Z)-tetradecenoyl-CoA(4-) in the cytosol. Long-Chain-Fatty-Acid Coenzyme A Ligase, encoded by Acsl4 or Acsbg1 or Acsl3 or Acsbg2 or Slc27a2 or Acsl1 or Acsl6 or Acsl5.
- h2o + (5Z)-tetradecenoyl-CoA(4-) => H+ + CoA + 5z-tetradecenoic acid in the cytosol. Palmitoyl Coenzyme A Hydrolase, encoded by LOC100753222 or LOC100753824 or Acot7 or Baat or LOC100756541 or Them5 or Them4 or LOC100772859 or LOC100773433 or LOC118238884.
- H+ + palmitoyl-coa (n-c16:0coa) + malonyl coa c24h33n7o19p3s <=> co2 + CoA + 3-oxooctadecanoyl-coa(4-) in the cytosol. GapFill-R07758, encoded by LOC100763438 or Elovl1 or Elovl7.
- H+ + palmitoyl-coa (n-c16:0coa) + malonyl coa c24h33n7o19p3s => co2 + CoA + 3-oxooctadecanoyl-coa(4-) in the cytosol. Very-Long-Chain 3-Oxoacyl Coenzyme A Synthase, encoded by Elovl5 or Elovl1 or Elovl4 or Elovl3 or Elovl7 or LOC100763438 or Elovl2.
- H+ + malonyl coa c24h33n7o19p3s + heptadecanoyl coa => co2 + CoA + 3-oxononadecanoyl coenzyme a in the cytosol. Very-Long-Chain 3-Oxoacyl Coenzyme A Synthase, encoded by Elovl5 or Elovl1 or Elovl4 or Elovl3 or Elovl7 or LOC100763438 or Elovl2.
- H+ + NADPH + 3-oxononadecanoyl coenzyme a => NADP+ + 3-hydroxynonadecanoyl coenzyme a in the cytosol. Very-Long-Chain 3-Oxoacyl Coenzyme A Reductase, encoded by Hsd17b12.
- 3-hydroxynonadecanoyl coenzyme a => h2o + (2e)-nonadecenoyl coenzyme a in the cytosol. Very-Long-Chain (3R)-3-Hydroxyacyl Coenzyme A Dehydratase, encoded by Hacd3 or Higd2a or Hacd1 or Hacd4 or Hacd2.
- H+ + NADPH + (2e)-nonadecenoyl coenzyme a => NADP+ + nonadecanoyl coenzyme a in the cytosol. Very-Long-Chain Enoyl Coenzyme A Reductase, encoded by Tecr or Tecrl.
- H+ + nervonyl coenzyme a + malonyl coa c24h33n7o19p3s => co2 + CoA + 3-oxo-hexacosenoyl coenzyme a in the cytosol. Very-Long-Chain 3-Oxoacyl Coenzyme A Synthase, encoded by Elovl5 or Elovl1 or Elovl4 or Elovl3 or Elovl7 or LOC100763438 or Elovl2.
- H+ + NADPH + 3-oxo-hexacosenoyl coenzyme a => NADP+ + 3(s)-hydroxy-hexacosenoyl coenzyme a in the cytosol. Very-Long-Chain 3-Oxoacyl Coenzyme A Reductase, encoded by Hsd17b12.
- 3(s)-hydroxy-hexacosenoyl coenzyme a => h2o + trans,cis-2,17-hexacosadienoyl coenzyme a in the cytosol. Very-Long-Chain (3R)-3-Hydroxyacyl Coenzyme A Dehydratase, encoded by Hacd3 or Higd2a or Hacd1 or Hacd4 or Hacd2.
- H+ + NADPH + trans,cis-2,17-hexacosadienoyl coenzyme a => NADP+ + 17z-hexacosenoyl coenzyme a in the cytosol. Very-Long-Chain Enoyl Coenzyme A Reductase, encoded by Tecr or Tecrl.
- atp c10h12n5o13p3 + CoA + 17z-hexacosenoic acid <=> amp c10h12n5o7p + diphosphate + 17z-hexacosenoyl coenzyme a in the cytosol. Long-Chain-Fatty-Acid Coenzyme A Ligase, encoded by Acsl4 or Acsbg1 or Acsl3 or Acsbg2 or Slc27a2 or Acsl1 or Acsl6 or Acsl5.
- h2o + 17z-hexacosenoyl coenzyme a => H+ + CoA + 17z-hexacosenoic acid in the cytosol. Palmitoyl Coenzyme A Hydrolase, encoded by LOC100753222 or LOC100753824 or Acot7 or Baat or LOC100756541 or Them5 or Them4 or LOC100772859 or LOC100773433 or LOC118238884.
- H+ + malonyl coa c24h33n7o19p3s + 6Z,9Z-octadecadienoyl-CoA => co2 + CoA + 3-oxo-eicosadienoyl coenzyme a in the cytosol. Very-Long-Chain 3-Oxoacyl Coenzyme A Synthase, encoded by Elovl5 or Elovl1 or Elovl4 or Elovl3 or Elovl7 or LOC100763438 or Elovl2.
- H+ + NADPH + 3-oxo-eicosadienoyl coenzyme a => NADP+ + 3(s)-hydroxy-3-oxo-eicosadienoyl coenzyme a in the cytosol. Very-Long-Chain 3-Oxoacyl Coenzyme A Reductase, encoded by Hsd17b12.
- 3(s)-hydroxy-3-oxo-eicosadienoyl coenzyme a => h2o + trans,cis-2,8,11-eicosatrienoyl coenzyme a in the cytosol. Very-Long-Chain (3R)-3-Hydroxyacyl Coenzyme A Dehydratase, encoded by Hacd3 or Higd2a or Hacd1 or Hacd4 or Hacd2.
- H+ + NADPH + trans,cis-2,8,11-eicosatrienoyl coenzyme a => NADP+ + 8z,11z-eicosadienoyl coenzyme a in the cytosol. Very-Long-Chain Enoyl Coenzyme A Reductase, encoded by Tecr or Tecrl.
- atp c10h12n5o13p3 + CoA + 8z,11z-eicosadienoic acid <=> amp c10h12n5o7p + diphosphate + 8z,11z-eicosadienoyl coenzyme a in the cytosol. Long-Chain-Fatty-Acid Coenzyme A Ligase, encoded by Acsl4 or Acsbg1 or Acsl3 or Acsbg2 or Slc27a2 or Acsl1 or Acsl6 or Acsl5.
- h2o + 8z,11z-eicosadienoyl coenzyme a => H+ + CoA + 8z,11z-eicosadienoic acid in the cytosol. Palmitoyl Coenzyme A Hydrolase, encoded by LOC100753222 or LOC100753824 or Acot7 or Baat or LOC100756541 or Them5 or Them4 or LOC100772859 or LOC100773433 or LOC118238884.
- H+ + o2 + NADPH + 8z,11z-eicosadienoyl coenzyme a => 2 h2o + NADP+ + 5z,8z,11z-eicosatrienoyl coenzyme a in the cytosol. HMR 2365, encoded by Fads2 or Fads1 or Fads3.
- atp c10h12n5o13p3 + CoA + 5z,8z,11z-eicosatrienoic acid <=> amp c10h12n5o7p + H+ + diphosphate + 5z,8z,11z-eicosatrienoyl coenzyme a in the cytosol. Long-Chain-Fatty-Acid Coenzyme A Ligase, encoded by Acsl4 or Acsbg1 or Acsl3 or Acsbg2 or Slc27a2 or Acsl1 or Acsl6 or Acsl5.
- h2o + 5z,8z,11z-eicosatrienoyl coenzyme a => CoA + 5z,8z,11z-eicosatrienoic acid in the cytosol. Palmitoyl Coenzyme A Hydrolase, encoded by LOC100753222 or LOC100753824 or Acot7 or Baat or LOC100756541 or Them5 or Them4 or LOC100772859 or LOC100773433 or LOC118238884.
- H+ + malonyl coa c24h33n7o19p3s + cis,cis-11,14-eicosadienoyl-coa => co2 + CoA + 3-oxodocasa-cis,cis-13,16-dienoyl coenzyme a in the cytosol. Very-Long-Chain 3-Oxoacyl Coenzyme A Synthase, encoded by Elovl5 or Elovl1 or Elovl4 or Elovl3 or Elovl7 or LOC100763438 or Elovl2.
- H+ + NADPH + 3-oxodocasa-cis,cis-13,16-dienoyl coenzyme a => NADP+ + (3s)-hydroxy-docasa-cis,cis-13,16-dienoyl coenzyme a in the cytosol. Very-Long-Chain 3-Oxoacyl Coenzyme A Reductase, encoded by Hsd17b12.
- (3s)-hydroxy-docasa-cis,cis-13,16-dienoyl coenzyme a => h2o + trans,cis,cis-2,13,16-docasatrienoyl coenzyme a in the cytosol. Very-Long-Chain (3R)-3-Hydroxyacyl Coenzyme A Dehydratase, encoded by Hacd3 or Higd2a or Hacd1 or Hacd4 or Hacd2.
- H+ + NADPH + trans,cis,cis-2,13,16-docasatrienoyl coenzyme a => NADP+ + 13z,16z-docosadienoyl coenzyme a in the cytosol. Very-Long-Chain Enoyl Coenzyme A Reductase, encoded by Tecr or Tecrl.
- atp c10h12n5o13p3 + CoA + 13z,16z-docosadienoic acid <=> amp c10h12n5o7p + diphosphate + 13z,16z-docosadienoyl coenzyme a in the cytosol. Long-Chain-Fatty-Acid Coenzyme A Ligase, encoded by Acsl4 or Acsbg1 or Acsl3 or Acsbg2 or Slc27a2 or Acsl1 or Acsl6 or Acsl5.
- h2o + 13z,16z-docosadienoyl coenzyme a => H+ + CoA + 13z,16z-docosadienoic acid in the cytosol. Palmitoyl Coenzyme A Hydrolase, encoded by LOC100753222 or LOC100753824 or Acot7 or Baat or LOC100756541 or Them5 or Them4 or LOC100772859 or LOC100773433 or LOC118238884.
- 20 H+ + 14 NADPH + acetyl-coa + 7 malonyl coa c24h33n7o19p3s => 6 h2o + 7 co2 + 14 NADP+ + 8 CoA + hexadecanoate (n-c16:0) in the cytosol. b-ketoacyl synthetase (palmitate, n-C16:0) (EC 2.3.1.41, 2.3.1.85), encoded by Fasn or (Fasn and LOC100763438) or Elovl5 or Elovl2.
- atp c10h12n5o13p3 + CoA + hexadecanoate (n-c16:0) => amp c10h12n5o7p + diphosphate + palmitoyl-coa (n-c16:0coa) in the cytosol. C160 fatty acid activation, encoded by Acsl1 or Acsl3 or Acsbg1 or Acsl4 or Acsl6 or LOC100772169 or Acsbg2 or Acsl5 or LOC100773414 or Slc27a3.
- h2o + palmitoyl-coa (n-c16:0coa) => H+ + CoA + hexadecanoate (n-c16:0) in the cytosol. acyl-CoA thioesterase (C16:0), encoded by Acot7 or Acot11 or Acot13 or Acot12 or Them4.
- H+ + o2 + NADPH + palmitoyl-coa (n-c16:0coa) <=> 2 h2o + NADP+ + hexadec-2-enoyl-CoA in the cytosol. BiGGRxn48, encoded by LOC100751184 or Scd5.
- atp c10h12n5o13p3 + CoA + hexadecenoate (n-c16:1) <=> amp c10h12n5o7p + diphosphate + hexadec-2-enoyl-CoA in the cytosol. fatty-acid--CoA ligase (hexadecenoate), encoded by Acsl1 or Acsl3 or Acsbg1 or Acsl4 or Acsl6 or LOC100772169 or Acsbg2 or Acsl5 or LOC100773414 or Slc27a3.
- h2o + hexadec-2-enoyl-CoA => H+ + CoA + hexadecenoate (n-c16:1) in the cytosol. acyl-CoA thioesterase (C16:1), encoded by Acot7 or Acot11 or Acot13 or LOC100773433.
- atp c10h12n5o13p3 + CoA + hexadecenoate (n-c16:1) => amp c10h12n5o7p + diphosphate + trans-hexadec-2-enoyl-coa in the cytosol. EC:6.2.1.3, encoded by Acsl4 or Acsl3 or Acsbg2 or Slc27a2 or Acsl1 or Acsl6 or Acsl5.
- H+ + hexadec-2-enoyl-CoA + malonyl coa c24h33n7o19p3s => co2 + CoA + 3-oxo-(9Z)-octadecenoyl-CoA in the cytosol. RE3241, encoded by Elovl4 or LOC100763438 or Elovl5 or Elovl2.
- H+ + NADPH + 3-oxo-(9Z)-octadecenoyl-CoA <=> NADP+ + (S)-3-hyroxy-(9Z)-octadecenoyl-CoA in the cytosol. RE3242, no gene assigned.
- (S)-3-hyroxy-(9Z)-octadecenoyl-CoA <=> h2o + (2E,9Z)-octadecadienoyl-CoA(4-) in the cytosol. RE3243, no gene assigned.
- H+ + NADPH + (2E,9Z)-octadecadienoyl-CoA(4-) <=> NADP+ + octadecenoyl-coa (n-c18:1coa) in the cytosol. RE3244, no gene assigned.
- H+ + o2 + NADPH + octadecenoyl-coa (n-c18:1coa) => 2 h2o + NADP+ + 6Z,9Z-octadecadienoyl-CoA in the cytosol. HMR 2359, encoded by Fads2 or Fads1 or Fads3.
- h2o + 6Z,9Z-octadecadienoyl-CoA => H+ + CoA + linoelaidic acid (all trans c18:2) in the cytosol. acyl-CoA thioesterase (C18:22), encoded by Acot7 or Acot11 or Acot13 or LOC100773433.
- atp c10h12n5o13p3 + CoA + linoelaidic acid (all trans c18:2) => amp c10h12n5o7p + diphosphate + 6Z,9Z-octadecadienoyl-CoA in the cytosol. fatty-acid--CoA ligase, encoded by Acsl1 or Acsl3 or Acsbg1 or Acsl4 or Acsl6 or LOC100772169 or Acsbg2 or Acsl5 or LOC100773414 or Slc27a3.
- H+ + octadecenoyl-coa (n-c18:1coa) + malonyl coa c24h33n7o19p3s => co2 + CoA + (11Z)-3-oxoicosa-11-enoyl-CoA in the cytosol. RE3224, encoded by Elovl4 or LOC100763438 or Elovl5 or Elovl2.
- H+ + NADPH + (11Z)-3-oxoicosa-11-enoyl-CoA <=> NADP+ + 3(s)-hydroxy-11-cis-eicosenoyl-coa in the cytosol. RE3227, no gene assigned.
- 3(s)-hydroxy-11-cis-eicosenoyl-coa <=> h2o + trans,cis-2,11-eicosadienoyl-coa in the cytosol. RE3228, no gene assigned.
- H+ + NADPH + trans,cis-2,11-eicosadienoyl-coa <=> NADP+ + 11-cis-eicosenoyl-coa in the cytosol. RE3229, no gene assigned.
- atp c10h12n5o13p3 + CoA + 11-cis-eicosenoate <=> amp c10h12n5o7p + diphosphate + 11-cis-eicosenoyl-coa in the cytosol. Long-Chain-Fatty-Acid Coenzyme A Ligase, encoded by Acsl4 or Acsbg1 or Acsl3 or Acsbg2 or Slc27a2 or Acsl1 or Acsl6 or Acsl5.
- H+ + malonyl coa c24h33n7o19p3s + 11-cis-eicosenoyl-coa => co2 + CoA + 3-oxo-13cis-docosenoyl-coa in the cytosol. RE3225, encoded by Elovl4 or LOC100763438 or Elovl5 or Elovl2.
- H+ + NADPH + 3-oxo-13cis-docosenoyl-coa <=> NADP+ + 3(s)-hydroxy-13cis-docosenoyl-coa in the cytosol. RE3230, no gene assigned.
- 3(s)-hydroxy-13cis-docosenoyl-coa <=> h2o + trans,cis-2,13-docosadienoyl-coa in the cytosol. RE3231, no gene assigned.
- H+ + NADPH + trans,cis-2,13-docosadienoyl-coa <=> NADP+ + Docosenoyl-CoA in the cytosol. RE3232, no gene assigned.
- H+ + Docosenoyl-CoA + malonyl coa c24h33n7o19p3s => co2 + CoA + 3-oxo-cis-15-tetracosaenoyl-coa in the cytosol. RE3226, encoded by Elovl4 or LOC100763438 or Elovl5 or Elovl2.
- H+ + NADPH + 3-oxo-cis-15-tetracosaenoyl-coa <=> NADP+ + 3(s)-hydroxy-cis-15-tetracosaenoyl-coa in the cytosol. RE3234, no gene assigned.
- 3(s)-hydroxy-cis-15-tetracosaenoyl-coa <=> h2o + trans,cis-2,15-tetracosadienoyl-coa in the cytosol. RE3235, no gene assigned.
- H+ + NADPH + trans,cis-2,15-tetracosadienoyl-coa <=> NADP+ + nervonyl coenzyme a in the cytosol. RE3236, no gene assigned.
- h2o + nervonyl coenzyme a => H+ + CoA + nervonic acid in the cytosol. acyl-coenzyme A thioesterase (n-C24:1CoA), encoded by Acot7 or Acot11 or Acot13 or LOC100773433.
- atp c10h12n5o13p3 + CoA + nervonic acid => amp c10h12n5o7p + diphosphate + nervonyl coenzyme a in the cytosol. fatty-acid--CoA ligase, encoded by Slc27a1 or Slc27a2 or Slc27a3 or Slc27a4 or Slc27a5 or Slc27a6.
- h2o + Docosenoyl-CoA <=> H+ + CoA + 13z)-13-docosenoic acid in the cytosol. acyl-coenzyme A thioesterase (n-C22:1CoA), encoded by Acot7 or Acot11 or Acot13 or LOC100773433.
- atp c10h12n5o13p3 + CoA + 13z)-13-docosenoic acid => amp c10h12n5o7p + diphosphate + Docosenoyl-CoA in the cytosol. fatty-acid--CoA ligase (n-C22:1), encoded by Acsl4 or Acsbg1 or Acsl3 or Acsbg2 or Slc27a2 or Acsl1 or Acsl6 or Acsl5.
- h2o + 11-cis-eicosenoyl-coa <=> H+ + CoA + 11-cis-eicosenoate in the cytosol. RE3238, no gene assigned.
- H+ + o2 + NADPH + palmitoyl-coa (n-c16:0coa) => 2 h2o + NADP+ + 7z-hexadecenoyl coenzyme a in the cytosol. Stearoyl Coenzyme A 9-Desaturase, encoded by LOC100750890 or Scd5.
- atp c10h12n5o13p3 + CoA + 7z-hexadecenoic acid <=> amp c10h12n5o7p + diphosphate + 7z-hexadecenoyl coenzyme a in the cytosol. Long-Chain-Fatty-Acid Coenzyme A Ligase, encoded by Acsl4 or Acsbg1 or Acsl3 or Acsbg2 or Slc27a2 or Acsl1 or Acsl6 or Acsl5.
- h2o + 7z-hexadecenoyl coenzyme a => H+ + CoA + 7z-hexadecenoic acid in the cytosol. Palmitoyl Coenzyme A Hydrolase, encoded by LOC100753222 or LOC100753824 or Acot7 or Baat or LOC100756541 or Them5 or Them4 or LOC100772859 or LOC100773433 or LOC118238884.
- acyl carrier protein + malonyl coa c24h33n7o19p3s <=> CoA + malonyl-[acyl-carrier protein] in the cytosol. Malonyl-CoA-ACP transacylase (EC 2.3.1.-, 2.3.1.0, 2.3.1.39), encoded by Fasn.
- H+ + malonyl-[acyl-carrier protein] + propanoyl-acp => co2 + acyl carrier protein + 3-oxopentanoyl-acp in the cytosol. Fatty-Acid Synthase, encoded by Fasn.
- propanoyl-coa + acyl carrier protein => CoA + propanoyl-acp in the cytosol. Fatty-Acid Synthase, encoded by Fasn.
- H+ + NADPH + 3-oxopentanoyl-acp => NADP+ + 3-hydroxypentanoyl-acp in the cytosol. Fatty-Acid Synthase, encoded by Fasn.
- 3-hydroxypentanoyl-acp => h2o + (2e)-pentenoyl-acp in the cytosol. Fatty-Acid Synthase, encoded by Fasn.
- H+ + NADPH + (2e)-pentenoyl-acp => NADP+ + pentanoyl-acp in the cytosol. Fatty-Acid Synthase, encoded by Fasn.
- H+ + malonyl-[acyl-carrier protein] + pentanoyl-acp => co2 + acyl carrier protein + 3-oxoheptanoyl-acp in the cytosol. Fatty-Acid Synthase, encoded by Fasn.
- H+ + NADPH + 3-oxoheptanoyl-acp => NADP+ + 3-hydroxyheptanoyl-acp in the cytosol. Fatty-Acid Synthase, encoded by Fasn.
- 3-hydroxyheptanoyl-acp => h2o + (2e)-heptenoyl-acp in the cytosol. Fatty-Acid Synthase, encoded by Fasn.
- H+ + NADPH + (2e)-heptenoyl-acp => NADP+ + heptanoyl-acp in the cytosol. Fatty-Acid Synthase, encoded by Fasn.
- H+ + malonyl-[acyl-carrier protein] + heptanoyl-acp => co2 + acyl carrier protein + 3-oxononanoyl-acp in the cytosol. Fatty-Acid Synthase, encoded by Fasn.
- H+ + NADPH + 3-oxononanoyl-acp => NADP+ + 3-hydroxynonanoyl-acp in the cytosol. Fatty-Acid Synthase, encoded by Fasn.
- 3-hydroxynonanoyl-acp => h2o + (2e)-nonenoyl-acp in the cytosol. Fatty-Acid Synthase, encoded by Fasn.
- H+ + NADPH + (2e)-nonenoyl-acp => NADP+ + nonanoyl-acp in the cytosol. Fatty-Acid Synthase, encoded by Fasn.
- H+ + malonyl-[acyl-carrier protein] + nonanoyl-acp => co2 + acyl carrier protein + 3-oxoundecanoyl-acp in the cytosol. Fatty-Acid Synthase, encoded by Fasn.
- H+ + NADPH + 3-oxoundecanoyl-acp => NADP+ + 3-hydroxyundecanoyl-acp in the cytosol. Fatty-Acid Synthase, encoded by Fasn.
- 3-hydroxyundecanoyl-acp => h2o + (2e)-undecenoyl-acp in the cytosol. Fatty-Acid Synthase, encoded by Fasn.
- H+ + NADPH + (2e)-undecenoyl-acp => NADP+ + undecanoyl-acp in the cytosol. Fatty-Acid Synthase, encoded by Fasn.
- H+ + malonyl-[acyl-carrier protein] + undecanoyl-acp => co2 + acyl carrier protein + 3-oxotridecanoyl-acp in the cytosol. Fatty-Acid Synthase, encoded by Fasn.
- H+ + NADPH + 3-oxotridecanoyl-acp => NADP+ + 3-hydroxytridecanoyl-acp in the cytosol. Fatty-Acid Synthase, encoded by Fasn.
- 3-hydroxytridecanoyl-acp => h2o + (2e)-tridecenoyl-acp in the cytosol. Fatty-Acid Synthase, encoded by Fasn.
- H+ + NADPH + (2e)-tridecenoyl-acp => NADP+ + tridecanoyl-acp in the cytosol. Fatty-Acid Synthase, encoded by Fasn.
- h2o + tridecanoyl-acp => tridecanoic acid + acyl carrier protein in the cytosol. Oleoyl-[Acyl-Carrier-Protein] Hydrolase, encoded by Olah or Fasn.
- H+ + malonyl-[acyl-carrier protein] + tridecanoyl-acp => co2 + acyl carrier protein + 3-oxopentadecanoyl-acp in the cytosol. Fatty-Acid Synthase, encoded by Fasn.
- H+ + NADPH + 3-oxopentadecanoyl-acp => NADP+ + 3-hydroxypentadecanoyl-acp in the cytosol. Fatty-Acid Synthase, encoded by Fasn.
- 3-hydroxypentadecanoyl-acp => h2o + (2e)-pentadecenoyl-acp in the cytosol. Fatty-Acid Synthase, encoded by Fasn.
- H+ + NADPH + (2e)-pentadecenoyl-acp => NADP+ + pentadecanoyl-acp in the cytosol. Fatty-Acid Synthase, encoded by Fasn.
- h2o + pentadecanoyl-acp => pentadecanoate c150 c15h29o2 + acyl carrier protein in the cytosol. Oleoyl-[Acyl-Carrier-Protein] Hydrolase, encoded by Olah or Fasn.
- atp c10h12n5o13p3 + CoA + pentadecanoate c150 c15h29o2 => amp c10h12n5o7p + diphosphate + pentadecanoyl coenzyme a in the cytosol. fatty-acid--CoA ligase, encoded by Acsl3.
- h2o + pentadecanoyl coenzyme a => H+ + CoA + pentadecanoate c150 c15h29o2 in the cytosol. Palmitoyl Coenzyme A Hydrolase, encoded by LOC100753222 or LOC100753824 or Acot7 or Baat or LOC100756541 or Them5 or Them4 or LOC100772859 or LOC100773433 or LOC118238884.
- H+ + malonyl-[acyl-carrier protein] + pentadecanoyl-acp => co2 + acyl carrier protein + 3-oxoheptadecanoyl-acp in the cytosol. Fatty-Acid Synthase, encoded by Fasn.
- H+ + NADPH + 3-oxoheptadecanoyl-acp => NADP+ + 3-hydroxyheptadecanoyl-acp in the cytosol. Fatty-Acid Synthase, encoded by Fasn.
- 3-hydroxyheptadecanoyl-acp => h2o + (2e)-heptadecenoyl-acp in the cytosol. Fatty-Acid Synthase, encoded by Fasn.
- H+ + NADPH + (2e)-heptadecenoyl-acp => NADP+ + heptadecanoyl-acp in the cytosol. Fatty-Acid Synthase, encoded by Fasn.
- h2o + heptadecanoyl-acp => heptadecanoate c170 c17h33o2 + acyl carrier protein in the cytosol. Oleoyl-[Acyl-Carrier-Protein] Hydrolase, encoded by Olah or Fasn.
- atp c10h12n5o13p3 + CoA + heptadecanoate c170 c17h33o2 => amp c10h12n5o7p + diphosphate + heptadecanoyl coa in the cytosol. fatty-acid--CoA ligase, encoded by Acsl1 or Acsl3 or Acsbg1 or Acsl4 or Acsl6 or LOC100772169 or Acsbg2 or Acsl5 or LOC100773414 or Slc27a3.
- h2o + heptadecanoyl coa => H+ + CoA + heptadecanoate c170 c17h33o2 in the cytosol. Palmitoyl Coenzyme A Hydrolase, encoded by LOC100753222 or LOC100753824 or Acot7 or Baat or LOC100756541 or Them5 or Them4 or LOC100772859 or LOC100773433 or LOC118238884.
- H+ + gamma-linolenoyl-coa + malonyl coa c24h33n7o19p3s => co2 + CoA + 3-oxo-dihomo-gama-linolenoyl-coa in the cytosol. RE3103, encoded by Elovl4 or LOC100763438 or Elovl5 or Elovl2.
- H+ + linoleic coenzyme a + malonyl coa c24h33n7o19p3s => co2 + CoA + 3-oxoeicosa-cis,cis-11,14-dienoyl-coa in the cytosol. RE3161, encoded by Elovl4 or LOC100763438 or Elovl5 or Elovl2.
- H+ + NADPH + 3-oxoeicosa-cis,cis-11,14-dienoyl-coa <=> NADP+ + (3s)-hydroxy-eicosa-cis,cis-11,14-dienoyl coenzyme a in the cytosol. RE3162, no gene assigned.
- (3s)-hydroxy-eicosa-cis,cis-11,14-dienoyl coenzyme a <=> h2o + trans,cis,cis-2,11,14-eicosatrienoyl-coa in the cytosol. RE3163, no gene assigned.
- h2o + trans,cis,cis-2,11,14-eicosatrienoyl-coa => H+ + CoA + trans,cis,cis-2,11,14-eicosatrienoic acid in the cytosol. Hydrolysis of Trans, Cis, Cis-2, 11, 14-Eicosatrienoyl Coenzyme A to Trans, Cis, Cis-2, 11, 14-Eicosatrienoic Acid, encoded by LOC100753824 or Acot7 or Acot11 or Acot13.
- H+ + dihomo-gamma-linolenyl coenzyme a + malonyl coa c24h33n7o19p3s => co2 + CoA + 3-oxo-docosa-cis,cis,cis-10,13,16-trienoyl-coa in the cytosol. RE3165, encoded by Elovl4 or LOC100763438 or Elovl5 or Elovl2.
- H+ + NADPH + 3-oxo-docosa-cis,cis,cis-10,13,16-trienoyl-coa <=> NADP+ + 3(s)-hydroxy-10,13,16-all-cis-docosatrienoyl-coa in the cytosol. RE3166, no gene assigned.
- 3(s)-hydroxy-10,13,16-all-cis-docosatrienoyl-coa <=> h2o + trans,cis,cis,cis-2,10,13,16-docosatetraenoyl-coa in the cytosol. RE3167, no gene assigned.
- H+ + NADPH + trans,cis,cis,cis-2,10,13,16-docosatetraenoyl-coa <=> NADP+ + cis,cis,cis-10,13,16-docosatrienoyl-coa in the cytosol. RE3168, no gene assigned.
- atp c10h12n5o13p3 + CoA + 10z,13z,16z-docosatriynoic acid <=> amp c10h12n5o7p + diphosphate + cis,cis,cis-10,13,16-docosatrienoyl-coa in the cytosol. Long-Chain-Fatty-Acid Coenzyme A Ligase, encoded by Acsl4 or Acsbg1 or Acsl3 or Acsbg2 or Slc27a2 or Acsl1 or Acsl6 or Acsl5.
- h2o + cis,cis,cis-10,13,16-docosatrienoyl-coa => H+ + CoA + 10z,13z,16z-docosatriynoic acid in the cytosol. Palmitoyl Coenzyme A Hydrolase, encoded by LOC100753222 or LOC100753824 or Acot7 or Baat or LOC100756541 or Them5 or Them4 or LOC100772859 or LOC100773433 or LOC118238884.
- FAD + 9-octadecenoyl-coa; cis-9-octadecenoyl-coa => FADH2 + (2E,9Z)-octadecadienoyl-CoA(4-) in the mitochondrion. acyl-CoA dehydrogenase (n-9,C18:1), encoded by Acadl or Acadvl or Acad9.
- FAD => FADH2 in the mitochondrion. acyl-CoA dehydrogenase (n-3,C18:3), encoded by Acadl or Acadvl or Acad9.
- o2 + eicosatetranoyl-coa; (8z,11z,14z,17z)-eicosatetraenoyl-coa => hydrogen peroxide + eicosa-2e,8z,11z,14z,17z-pentaenoyl-coa in the peroxisome. acyl-CoA oxidase (n-3,C20:4), encoded by Acox1.
- h2o + eicosa-2e,8z,11z,14z,17z-pentaenoyl-coa <=> 3(s)-hydroxy-all-cis-8,11,14,17-eicosatetraenoyl-coa in the peroxisome. 3-hydroxyacyl-CoA dehydratase (n-3,C20:4), encoded by Hsd17b4 or Ehhadh.
- NAD+ + 3(s)-hydroxy-all-cis-8,11,14,17-eicosatetraenoyl-coa => H+ + NADH + 3-oxo-eicosa-8,11,14,17-all-cis-tetraenoyl-coa in the peroxisome. 3-hydroxyacyl-CoA dehydrogenase (n-3,C20:4), encoded by Hsd17b4 or Ehhadh.
- CoA + 3-oxo-eicosa-8,11,14,17-all-cis-tetraenoyl-coa => acetyl-coa + stearidonyl coenzyme a in the peroxisome. acetyl-CoA C-acyltransferase (n-3,C20:4), encoded by LOC100754813 or LOC100753943.
- h2o + stearidonyl coenzyme a => H+ + CoA + stearidonic acid c18:4, n-3 in the peroxisome. peroxisomal acyl-CoA thioesterase (C18:4), encoded by Them5 or LOC100773433.
- CoA + atp c10h12n5o13p3 + stearidonic acid c18:4, n-3 => diphosphate + amp c10h12n5o7p + stearidonyl coenzyme a in the peroxisome. fatty-acid--CoA ligase (n-C18:4), encoded by Acsl1 or Acsl3 or Acsl4 or Acsl5 or Acsl6 or Acsbg1 or Acsbg2 or LOC100773414.
- 5 h2o + o2 + 5 CoA + 5 NAD+ + stearidonyl coenzyme a => hydrogen peroxide + 5 H+ + 5 acetyl-coa + 5 NADH + octanoyl-coa (n-c8:0coa) in the peroxisome. Beta Oxidation of Long Chain Fatty Acid, encoded by (Acox1 and Hsd17b4 and LOC100754813) or (LOC100754813 and Acox1 and Ehhadh) or (Acox1 and LOC100754813 and Ehhadh) or (Hsd17b4 and LOC100754813 and Acox1).
- o2 + octanoyl-coa (n-c8:0coa) => hydrogen peroxide + (2e)-octenoyl coenzyme a in the peroxisome. acyl-CoA oxidase (n-C8:0), encoded by Acox1.
- h2o + (2e)-octenoyl coenzyme a <=> (s)-3-hydroxyoctanoyl-coa in the peroxisome. 3-hydroxyacyl-CoA dehydratase (n-C8:0), encoded by Hsd17b4 or Ehhadh.
- NAD+ + (s)-3-hydroxyoctanoyl-coa => H+ + NADH + 3-oxo-octanoyl coenzyme a in the peroxisome. 3-hydroxyacyl-CoA dehydrogenase (n-C8:0), encoded by Hsd17b4 or Ehhadh.
- CoA + 3-oxo-octanoyl coenzyme a => acetyl-coa + hexanoyl-coa (n-c6:0coa) in the peroxisome. acetyl-CoA C-acyltransferase (n-C8:0), encoded by LOC100754813 or LOC100753943.
- o2 + hexanoyl-coa (n-c6:0coa) => hydrogen peroxide + trans-hex-2-enoyl-coa in the peroxisome. acyl-CoA oxidase (n-C6:0), encoded by Acox1.
- trans-hex-2-enoyl-coa <=> 3-hexenoyl coenzyme a in the peroxisome. Dodecenoyl-CoA isomerase (n-3,C8:1), encoded by Eci2 or Ehhadh.
- 3-hexenoyl coenzyme a <=> trans-hex-2-enoyl-coa in the peroxisome. Isomerization (C6:1), Peroxisomal, encoded by Ehhadh or Eci2.
- h2o + trans-hex-2-enoyl-coa <=> (S)-3-Hydroxyhexanoyl-CoA in the peroxisome. 3-hydroxyacyl-CoA dehydratase (n-C6:0), encoded by Hsd17b4 or Ehhadh.
- NAD+ + (S)-3-Hydroxyhexanoyl-CoA => H+ + NADH + 3-oxohexanoyl-coa in the peroxisome. 3-hydroxyacyl-CoA dehydrogenase (n-C6:0), encoded by Hsd17b4 or Ehhadh.
- CoA + 3-oxohexanoyl-coa => acetyl-coa + butanoyl-coa in the peroxisome. acetyl-CoA C-acyltransferase (n-C6:0), encoded by LOC100754813 or LOC100753943.